SRR9222322.asm1 (Gibbons-Lab/2021_microbiome_course_data): Transport of unknown mechanism
Organism: an organism or community that the file does not name
5 reactions.
The model file names no subsystems; reactions are grouped by the subsystem or pathway that their identifiers have in BiGG, VMH, KEGG or MetaCyc, so a group may be only a fragment of its pathway.

1. Release of biotin across the basolatral membrane
   Biotin [cytosol] <=> Biotin [extracellular space]

2. DH23t
   2,3-Dihydroxybenzoate [cytosol] + H+ [cytosol] => 2,3-dihydroxybenzoate [extracellular space]

3. DHPt
   4,5-dihydroxy-2,3-pentanedione [cytosol] => 4,5-dihydroxy-2,3-pentanedione [extracellular space]

4. HAMt
   Hydroxylamine [extracellular space] => Hydroxylamine [cytosol]

5. IBTOLt
   Isobutanol [cytosol] => Isobutanol [extracellular space]